One subsystem of Bacteroides eggerthii DSM 20697 (cgj-tang/MAMBO_MCMC_run), a genome-scale metabolic model of Bacteroides eggerthii DSM 20697: 14 reactions and 11 genes.
The model file names no subsystems; reactions are grouped by the subsystem or pathway that their identifiers have in BiGG, VMH, KEGG or MetaCyc, so a group may be only a fragment of its pathway.

1. histidinol-phosphatase, EC 3.1.3.15
   H2O + L-Histidinol phosphate -> L-Histidinol + phosphate  (cytosol)
   Genes: 483216.6.peg.2576 [g326]

2. histidinol dehydrogenase, EC 1.1.1.23
   H2O + L-Histidinol + 2 NAD+ -> 3 H+ + L-histidine + 2 NADH  (cytosol)
   Genes: 483216.6.peg.2574 [g324]

3. histidase, EC 4.3.1.3
   L-histidine -> Ammonium + Urocanate  (cytosol)
   Genes: 0000000.0.peg.2703 [g323]

4. Urocanase, EC 2.7.4.14
   H2O + Urocanate -> 4-Imidazolone-5-propanoate  (cytosol)
   Genes: 0000000.0.peg.2707 [g626]

5. Imidazolonepropionase, EC 3.5.2, 3.5.2.7
   4-Imidazolone-5-propanoate + H2O -> N-Formimidoyl-L-glutamate + H+  (cytosol)
   Genes: 0000000.0.peg.2705 [g351]

6. L-histidinol:NAD+ oxidoreductase
   L-Histidinol + NAD+ <-> H+ + L-Histidinal + NADH  (cytosol)
   Genes: 0000000.0.peg.2574 [g325]

7. L-histidinal:NAD+ oxidoreductase
   H2O + L-Histidinal + NAD+ -> 2 H+ + L-histidine + NADH  (cytosol)
   Genes: 0000000.0.peg.2574 [g325]

8. phosphoribosylpyrophosphate synthetase, EC 2.7.6.1
   ATP + alpha-D-Ribose 5-phosphate <-> AMP + H+ + 5-Phospho-alpha-D-ribose 1-diphosphate  (cytosol)
   Genes: 0000000.0.peg.2189 [g511]

9. ATP phosphoribosyltransferase, EC 2.4.2.17
   ATP + 5-Phospho-alpha-D-ribose 1-diphosphate -> Diphosphate + 1-(5-Phosphoribosyl)-ATP  (cytosol)
   Genes: 483216.6.peg.2573 [g117]

10. phosphoribosyl-ATP pyrophosphatase, EC 3.6.1.31
   H2O + 1-(5-Phosphoribosyl)-ATP -> H+ + Diphosphate + 1-(5-Phosphoribosyl)-AMP  (cytosol)
   Genes: 0000000.0.peg.1297 [g505]

11. phosphoribosyl-AMP cyclohydrolase, EC 3.5.4.19
   H2O + 1-(5-Phosphoribosyl)-AMP -> 1-(5-Phosphoribosyl)-5-[(5-phosphoribosylamino)methylideneamino]imidazole-4-carboxamide  (cytosol)
   Genes: 0000000.0.peg.1297 [g505]

12. 1-(5-phosphoribosyl)-5-[(5-phosphoribosylamino)methylideneamino)imidazole-4-carboxamide isomerase, EC 5.3.1.16
   1-(5-Phosphoribosyl)-5-[(5-phosphoribosylamino)methylideneamino]imidazole-4-carboxamide <-> 5-[(5-phospho-1-deoxyribulos-1-ylamino)methylideneamino]-1-(5-phosphoribosyl)imidazole-4-carboxamide  (cytosol)
   Genes: 0000000.0.peg.1295 [g508]

13. Imidazole-glycerol-3-phosphate synthase, EC 2.4.2.-
   L-glutamine + 5-[(5-phospho-1-deoxyribulos-1-ylamino)methylideneamino]-1-(5-phosphoribosyl)imidazole-4-carboxamide -> 5-Amino-1-(5-Phospho-D-ribosyl)imidazole-4-carboxamide + D-erythro-1-(Imidazol-4-yl)glycerol 3-phosphate + L-glutamate(1-) + H+  (cytosol)
   Genes: 483216.6.peg.1294 [g341]

14. imidazoleglycerol-phosphate dehydratase, EC 4.2.1.19
   D-erythro-1-(Imidazol-4-yl)glycerol 3-phosphate -> H2O + 3-(Imidazol-4-yl)-2-oxopropyl phosphate  (cytosol)
   Genes: 483216.6.peg.2576 [g326]

Genes: 483216.6.peg.2573, 0000000.0.peg.2703, 483216.6.peg.2574, 0000000.0.peg.2574, 483216.6.peg.2576, 483216.6.peg.1294, 0000000.0.peg.2705, 0000000.0.peg.1297, 0000000.0.peg.1295, 0000000.0.peg.2189, 0000000.0.peg.2707

Subsystem: Histidine metabolism